TBE6-bin-02_model_KBase_model (celawson87/reverseEcology), a genome-scale metabolic model of an organism or community that the file does not name: subsystems with one or two reactions
The model file names no subsystems; reactions are grouped by the subsystem or pathway that their identifiers have in BiGG, VMH, KEGG or MetaCyc, so a group may be only a fragment of its pathway.

Biosynthesis of siderophore group nonribosomal peptides
- H2O + Isochorismate -> Pyruvate + 2,3-Dihydroxy-2,3-dihydrobenzoate in the cytosol_0. Isochorismate pyruvate-hydrolase (EC 3.3.2.1), encoded by TBE6-bin-02.genome.CDS.6042.

Flavone and flavonol biosynthesis
- UDP-apiose + Cosmetin <-> UDP + Apiin in the cytosol_0. UDP apiose apigenin 7 O beta D glucoside 2 O beta D apiofuranosyltransferase (EC 2.4.2.25), encoded by TBE6-bin-02.genome.CDS.3947.
- S-Adenosyl-L-methionine + Apigenin <-> S-Adenosyl-homocysteine + H+ + Acacetin in the cytosol_0. S Adenosyl L methionine 5 7 4 trihydroxyflavone 4 O methyltransferase (EC 2.1.1.75), encoded by TBE6-bin-02.genome.CDS.3233.

Limonene and pinene degradation
- H2O + NAD + trans-2-Methyl-5-isopropylhexa-2,5-dienal <-> NADH + 2 H+ + trans-2-Methyl-5-isopropylhexa-2,5-dienoic acid in the cytosol_0. trans-2-Methyl-5-isopropylhexa-2,5-dienal dehydrogenase (EC 1.2.1.-), encoded by TBE6-bin-02.genome.CDS.5734.
- H2O + NAD + cis-2-Methyl-5-isopropylhexa-2,5-dienal <-> NADH + 2 H+ + cis-2-Methyl-5-isopropylhexa-2,5-dienoic acid in the cytosol_0. cis-2-Methyl-5-isopropylhexa-2,5-dienal dehydrogenase (EC 1.2.1.-), encoded by TBE6-bin-02.genome.CDS.5734.

S-adenosyl-L-methionine cycle I
- S-Ribosylhomocysteine -> Homocysteine + 4-5-dihydroxy-2-3-pentanedione in the cytosol_0. S ribosylhomocysteine lyase (EC 4.4.1.21), encoded by TBE6-bin-02.genome.CDS.6066.

superpathway of purines degradation in plants
- H2O + H+ + Guanosine <-> NH3 + Xanthosine in the cytosol_0. Guanosine aminohydrolase (EC 3.5.4.15), encoded by TBE6-bin-02.genome.CDS.4346 or TBE6-bin-02.genome.CDS.3332.

homospermidine biosynthesis
- Putrescine + Spermidine <-> 1,3-Propanediamine + Homospermidine in the cytosol_0. Spermidine putrescine 4 aminobutyltransferase propane 1 3 diamine forming (EC 2.5.1.44, 2.5.1.45), encoded by TBE6-bin-02.genome.CDS.5042.

(aminomethyl)phosphonate degradation
- H2O + PPi -> 2 Phosphate + H+ in the cytosol_0. diphosphate phosphohydrolase (EC 3.6.1.1), encoded by TBE6-bin-02.genome.CDS.5601.

Tropane, piperidine and pyridine alkaloid biosynthesis
- 2 Putrescine <-> NH3 + Homospermidine in the cytosol_0. Putrescine:putrescine 4-aminobutyltransferase (ammonia-forming) (EC 2.5.1.44), encoded by TBE6-bin-02.genome.CDS.5042.

Phosphonate and phosphinate metabolism
- CTP + Ciliatine <-> PPi + H+ + CMPciliatine in the cytosol_0. CTP:ethanolamine-phosphate cytidylyltransferase (EC 2.7.7.14), encoded by TBE6-bin-02.genome.CDS.5544.

Ascorbate and aldarate metabolism
- D-Mucic acid -> H2O + 5-Dehydro-4-deoxy-D-glucarate in the cytosol_0. galactarate hydro lyase 5 dehydro 4 deoxy D glucarate forming (EC 4.2.1.42), encoded by TBE6-bin-02.genome.CDS.4640.
- 2-Dehydro-3-deoxy-L-pentonate -> H2O + 2,5-Dioxopentanoate in the cytosol_0. 2-Dehydro-3-deoxy-L-arabinonate hydro-lyase (EC 4.2.1.141, 4.2.1.43), encoded by TBE6-bin-02.genome.CDS.4642.

Inositol phosphate metabolism
- H2O + Inositol 1-phosphate -> Phosphate + L-Inositol in the cytosol_0. 1D myo Inositol 1 phosphate phosphohydrolase (EC 3.1.3.25), encoded by TBE6-bin-02.genome.CDS.5244 or TBE6-bin-02.genome.CDS.3403.
- H2O + Inositol 4-phosphate -> Phosphate + L-Inositol in the cytosol_0. 1D myo Inositol 4 phosphate phosphohydrolase (EC 3.1.3.25), encoded by TBE6-bin-02.genome.CDS.5244 or TBE6-bin-02.genome.CDS.3403.

Phenylalanine metabolism
- NAD + CoA + Acetaldehyde <-> NADH + Acetyl-CoA + H+ in the cytosol_0. acetaldehyde:NAD+ oxidoreductase (CoA-acetylating) (EC 1.2.1.10), encoded by TBE6-bin-02.genome.CDS.3317.
- 2-Oxoglutarate + L-Phenylalanine <-> L-Glutamate + Phenylpyruvate in the cytosol_0. L-Phenylalanine:2-oxoglutarate aminotransferase (EC 2.6.1.1, 2.6.1.5, 2.6.1.57), encoded by (TBE6-bin-02.genome.CDS.6017) and (TBE6-bin-02.genome.CDS.6017).

Cyanoamino acid metabolism
- L-Glutamate + L-3-Cyanoalanine <-> H2O + gamma-Glutamyl-beta-cyanoalanine in the cytosol_0. (5-Glutamyl)-peptide:amino-acid 5-glutamyltransferase (EC 2.3.2.2), encoded by TBE6-bin-02.genome.CDS.6005 or TBE6-bin-02.genome.CDS.4267.
- (Z)-Phenylacetaldehyde oxime <-> H2O + Benzyl cyanide in the cytosol_0. (Z)-phenylacetaldehyde-oxime hydro-lyase (EC 4.99.1.7), encoded by TBE6-bin-02.genome.CDS.3716.

citrate lyase activation
- ATP + Dephospho-CoA <-> Adenine + 2'-(5''-triphosphoribosyl)-3'-dephospho-CoA in the cytosol_0. ATP 3 dephospho CoA 5 triphosphoribosyltransferase (EC 2.4.2.52, 2.7.8.25), encoded by TBE6-bin-02.genome.CDS.2675.

Clavulanic acid biosynthesis
- L-Arginine + Glyceraldehyde3-phosphate <-> Phosphate + H+ + L-N2-(2-Carboxyethyl)arginine in the cytosol_0. rxn03762 (EC 2.5.1.66), encoded by TBE6-bin-02.genome.CDS.4822.

Synthesis and degradation of ketone bodies
- H2O + Acetyl-CoA + Acetoacetyl-CoA -> CoA + H+ + HMG-CoA in the cytosol_0. acetyl CoA acetoacetyl CoA C acetyltransferase thioester hydrolysing carboxymethyl forming (EC 2.3.3.10, 4.1.3.5), encoded by TBE6-bin-02.genome.CDS.5978.

D-Alanine metabolism
- L-Alanine <-> D-Alanine in the cytosol_0. alanine racemase (EC 5.1.1.1), encoded by TBE6-bin-02.genome.CDS.3716.
- 2-Oxoglutarate + D-Alanine <-> Pyruvate + D-Glutamate in the cytosol_0. D-Alanine:2-oxoglutarate aminotransferase (EC 2.6.1.21), encoded by TBE6-bin-02.genome.CDS.5590.

Ether lipid metabolism
- CMP + 2 H+ + Plasmenylethanolamine <-> CDPethanolamine + 1-Alkenyl-2-acylglycerol in the cytosol_0. rxn07261 (EC 2.7.8.1), encoded by TBE6-bin-02.genome.CDS.3091.
- CDPethanolamine + 1-Alkyl-2-acylglycerol <-> CMP + 2 H+ + 1-Alkyl-2-acylglycerophosphoethanolamine in the cytosol_0. CDPethanolamine 1 alkyl 2 acylglycerol ethanolaminephosphotransferase (EC 2.7.8.1), encoded by TBE6-bin-02.genome.CDS.3091.

Lipoic acid metabolism
- ATP + Lipoate <-> PPi + Lipoyl-AMP in the cytosol_0. ATP:lipoate adenylyltransferase (EC 2.7.7.63), encoded by TBE6-bin-02.genome.CDS.3193 or TBE6-bin-02.genome.CDS.3674.

Indole alkaloid biosynthesis
- S-Adenosyl-L-methionine + 16-Methoxy-2,3-dihydro-3-hydroxytabersonine <-> S-Adenosyl-homocysteine + H+ + Deacetoxyvindoline in the cytosol_0. S Adenosyl L methionine 16 methoxy 2 3 dihydro 3 hydroxytabersonine N methyltransferase (EC 2.1.1.99), encoded by TBE6-bin-02.genome.CDS.5066.

Selenocompound metabolism
- H+ + Selenophosphate + L-Seryl-tRNA(Sec) <-> Phosphate + L-Selenocysteinyl-tRNA(Sec) in the cytosol_0. selenophosphate L seryl tRNASec selenium transferase (EC 2.9.1.1), encoded by TBE6-bin-02.genome.CDS.4027.

superoxide radicals degradation
- 2 H+ + 2 O2- -> O2 + H2O2 in the cytosol_0. Superoxide:superoxide oxidoreductase (EC 1.15.1.1), encoded by TBE6-bin-02.genome.CDS.3446.

superpathway of chorismate metabolism
- H2O + GTP -> Formate + H+ + 7,8-Dihydroneopterin 3'-triphosphate in the cytosol_0. GTP 7,8-8,9-dihydrolase (EC 3.5.4.16), encoded by TBE6-bin-02.genome.CDS.5007 or TBE6-bin-02.genome.CDS.5633.

Polycyclic aromatic hydrocarbon degradation
- H2O + NAD + 1-Hydroxy-2-naphthaldehyde <-> NADH + 2 H+ + 1-Hydroxy-2-naphthoate in the cytosol_0. rxn03921 (EC 1.2.1.-), encoded by TBE6-bin-02.genome.CDS.5734.
- H2O + NAD + o-Formylbenzoic acid <-> NADH + 2 H+ + Phthalate in the cytosol_0. 2 formylbenzoate NAD oxidoreductase (EC 1.2.1.78), encoded by TBE6-bin-02.genome.CDS.5734.

Methane metabolism
- D-fructose-1,6-bisphosphate <-> Glycerone-phosphate + Glyceraldehyde3-phosphate in the cytosol_0. D fructose 1 6 bisphosphate D glyceraldehyde 3 phosphate lyase glycerone phosphate forming (EC 4.1.2.13), encoded by TBE6-bin-02.genome.CDS.6074.
- D-arabino-6-Phospho-hex-3-ulose <-> D-fructose-6-phosphate in the cytosol_0. D arabino hex 3 ulose 6 phosphate isomerase (EC 5.3.1.27), encoded by TBE6-bin-02.genome.CDS.3249.

Ubiquinone and other terpenoid-quinone biosynthesis
- 2-Oxoglutarate + L-Tyrosine <-> L-Glutamate + p-hydroxyphenylpyruvate in the cytosol_0. L-Tyrosine:2-oxoglutarate aminotransferase (EC 2.6.1.1, 2.6.1.5, 2.6.1.57), encoded by ((TBE6-bin-02.genome.CDS.2208 or TBE6-bin-02.genome.CDS.5278 or TBE6-bin-02.genome.CDS.3303 or TBE6-bin-02.genome.CDS.4221 or TBE6-bin-02.genome.CDS.5395 or TBE6-bin-02.genome.CDS.3579)) or ((TBE6-bin-02.genome.CDS.6017) and (TBE6-bin-02.genome.CDS.6017)).
- NADPH + O2 + H+ + 2-Octaprenylphenol -> H2O + NADP + 2-Octaprenyl-6-hydroxyphenol in the cytosol_0. rxn03394 (EC 1.14.13.-), encoded by TBE6-bin-02.genome.CDS.5855.

Butanoate metabolism
- ACTN <-> (S)-Acetoin in the cytosol_0. Acetoin racemase (EC 5.1.2.4), encoded by TBE6-bin-02.genome.CDS.5145.
- ATP + CoA + Acetoacetate -> PPi + AMP + H+ + Acetoacetyl-CoA in the cytosol_0. Acetoacetate:CoA ligase (AMP-forming) (EC 6.2.1.16), encoded by TBE6-bin-02.genome.CDS.5591 or TBE6-bin-02.genome.CDS.4670 or TBE6-bin-02.genome.CDS.6096.

rubber biosynthesis
- Isopentenyldiphosphate + Farnesyldiphosphate -> PPi + H+ + trans,trans,cis-Geranylgeranyl diphosphate in the cytosol_0. Farnesyl diphosphate Isopentenyl diphosphate farnesyl cistransferase (EC 2.5.1.-), encoded by TBE6-bin-02.genome.CDS.4965 or TBE6-bin-02.genome.CDS.3677.

Biotin metabolism
- H2O + Biocytin <-> L-Lysine + BIOT in the cytosol_0. N6-D-Biotinyl-L-lysine amidohydrolase (EC 3.5.1.12), encoded by TBE6-bin-02.genome.CDS.5719 or TBE6-bin-02.genome.CDS.5720.

sophoraflavanone G biosynthesis
- DMAPP + Leachianone G <-> PPi + H+ + Sophoraflavanone G in the cytosol_0. dimethylallyl-diphosphate:leachianone-G 2''-dimethylallyltransferase (EC 2.5.1.71), encoded by TBE6-bin-02.genome.CDS.591.
- DMAPP + Naringenin <-> PPi + H+ + Flavaprenin in the cytosol_0. dimethylallyl-diphosphate:naringenin 8-dimethylallyltransferase (EC 2.5.1.70), encoded by TBE6-bin-02.genome.CDS.6126 or TBE6-bin-02.genome.CDS.4458.

Fatty Acid Degradation
- NAD + 1-Alcohol <-> NADH + H+ + RCHO in the cytosol_0. primary_alcohol:NAD+ oxidoreductase (EC 1.1.1.1, 1.1.1.71), encoded by TBE6-bin-02.genome.CDS.2522 or TBE6-bin-02.genome.CDS.3317.

heterolactic fermentation
- NAD + 6-Phospho-D-gluconate <-> NADH + CO2 + D-Ribulose5-phosphate in the cytosol_0. rxn11040 (EC 1.1.1.343, 1.1.1.44), encoded by TBE6-bin-02.genome.CDS.3273.

ATP biosynthesis
- ADP [cytosol_0] + Phosphate [cytosol_0] + 4 H+ [extracellular_0] <-> H2O [cytosol_0] + ATP [cytosol_0] + 3 H+ [cytosol_0]. F1 ATPase (EC 3.6.3.14, 7.1.2.2), encoded by (TBE6-bin-02.genome.CDS.3953 or TBE6-bin-02.genome.CDS.4860) and (TBE6-bin-02.genome.CDS.3957) and (TBE6-bin-02.genome.CDS.3958) and (TBE6-bin-02.genome.CDS.3956) and (TBE6-bin-02.genome.CDS.4859 or TBE6-bin-02.genome.CDS.3954 or TBE6-bin-02.genome.CDS.3955).

Steroid biosynthesis
- H2O + Cholesterol ester <-> Carboxylic acid + H+ + Cholesterol in the cytosol_0. cholesterol ester acylhydrolase (EC 3.1.1.13), encoded by TBE6-bin-02.genome.CDS.5216.

adenosylcobalamin biosynthesis II (aerobic)
- S-Adenosyl-L-methionine + UroporphyrinogenIII <-> S-Adenosyl-homocysteine + H+ + Precorrin 1 in the cytosol_0. S-adenosyl-L-methionine:uroporphyrinogen-III C-methyltransferase (EC 2.1.1.107), encoded by TBE6-bin-02.genome.CDS.3140.
- S-Adenosyl-L-methionine + Precorrin 1 <-> S-Adenosyl-homocysteine + Precorrin 2 in the cytosol_0. S-adenosyl-L-methionine:precorrin-1 C-methyltransferase (EC 2.1.1.107), encoded by TBE6-bin-02.genome.CDS.3140.

Caprolactam degradation
- H2O + O2 + Cyclohexanamine <-> NH3 + H2O2 + Cyclohexanone in the cytosol_0. Cyclohexylamine:oxygen oxidoreductase (deaminating) (EC 1.4.3.12), encoded by TBE6-bin-02.genome.CDS.4191.

superpathway of methylglyoxal degradation
- D-Lactate + Ubiquinone-8 -> Pyruvate + Ubiquinol-8 in the cytosol_0. D-lactate dehydrogenase (EC 1.1.-.-, 1.1.2.4, 1.1.5.-), encoded by TBE6-bin-02.genome.CDS.5973.

aerobic respiration I (cytochrome c)
- NADH + H+ + Ubiquinone-8 -> NAD + Ubiquinol-8 in the cytosol_0. dihydronicotinamide adenine dinucleotide coenzyme Q reductase (EC 1.6.5.2, 1.6.5.3, 1.6.5.9), encoded by ((TBE6-bin-02.genome.CDS.4184)) or ((TBE6-bin-02.genome.CDS.1976)).

dibenzothiophene desulfurization
- H2O + 2'-Hydroxybiphenyl-2-sulfinate <-> Sulfite + 2-Biphenylol in the cytosol_0. 2'-hydroxybiphenyl-2-sulfinate sulfohydrolase (EC 3.13.1.3), encoded by TBE6-bin-02.genome.CDS.4105.

lactose degradation II
- H2O + 3-Ketolactose <-> beta-D-Glucose + 3-Keto-beta-D-galactose in the cytosol_0. 3-Ketolactose galactohydrolase (EC 3.2.1.23), encoded by TBE6-bin-02.genome.CDS.4561 or TBE6-bin-02.genome.CDS.5421.

ophiobolin F biosynthesis
- Isopentenyldiphosphate + Geranylgeranyl diphosphate -> PPi + H+ + pendp in the cytosol_0. geranylgeranyl diphosphate isopentenyl diphosphate transtransferase (EC 2.5.1.81), encoded by TBE6-bin-02.genome.CDS.4185.

Sulfur metabolism
- 3-phosphoadenylylsulfate + trdrd -> Adenosine 3-5-bisphosphate + H+ + Sulfite + trdox in the cytosol_0. adenosine 3 5 bisphosphate sulfite oxidized thioredoxin oxidoreductase 3 phosphoadenosine 5 phosphosulfate forming (EC 1.8.4.8), encoded by (TBE6-bin-02.genome.CDS.5049) and (TBE6-bin-02.genome.CDS.5049).

Metabolism of xenobiotics by cytochrome P450
- NADH + H+ + Chloral hydrate <-> H2O + NAD + Trichloroethanol in the cytosol_0. Trichloroethanol:NAD+ oxidoreductase (EC 1.1.1.1), encoded by TBE6-bin-02.genome.CDS.2522 or TBE6-bin-02.genome.CDS.3317.

Benzoate degradation
- H+ + 4-Carboxymuconolactone -> CO2 + 3-oxoadipate-enol-lactone in the cytosol_0. 4-Carboxymuconolactone carboxy-lyase (EC 4.1.1.44), encoded by TBE6-bin-02.genome.CDS.3377 or TBE6-bin-02.genome.CDS.5657 or TBE6-bin-02.genome.CDS.6019.
- H2O + 3-oxoadipate-enol-lactone -> H+ + 3-Oxoadipate in the cytosol_0. 4-Carboxymethylbut-3-en-4-olide enol-lactonohydrolase (EC 3.1.1.24), encoded by TBE6-bin-02.genome.CDS.3592.

Zeatin biosynthesis
- ATP + DMAPP <-> PPi + H+ + Isopentenyl-ATP in the cytosol_0. 2-Isopentenyl-diphosphate:ATP delta2-isopentenyltransferase (EC 2.5.1.-, 2.5.1.112), encoded by TBE6-bin-02.genome.CDS.5741.
- ADP + DMAPP <-> PPi + H+ + Isopentenyl-ADP in the cytosol_0. 2-Isopentenyl-diphosphate:ADP delta2-isopentenyltransferase (EC 2.5.1.-, 2.5.1.112), encoded by TBE6-bin-02.genome.CDS.5741.

long-chain fatty acid activation
- ATP + CoA + ocdca -> PPi + AMP + H+ + strcoa in the cytosol_0. acyl coenzyme A ligase (EC 6.2.1.3), encoded by TBE6-bin-02.genome.CDS.6096 or TBE6-bin-02.genome.CDS.5591 or TBE6-bin-02.genome.CDS.4670.
- ATP + CoA + Myristic acid -> PPi + AMP + H+ + Myristoyl-CoA in the cytosol_0. acyl coenzyme A ligase (EC 6.2.1.3), encoded by TBE6-bin-02.genome.CDS.6096 or TBE6-bin-02.genome.CDS.4670 or TBE6-bin-02.genome.CDS.5591.

L-lysine biosynthesis V
- NADPH + H+ + N2-Acetyl-L-aminoadipyl-delta-phosphate -> NADP + Phosphate + N2-Acetyl-L-aminoadipate semialdehyde in the cytosol_0. rxn04658 (EC 1.2.1.-), encoded by TBE6-bin-02.genome.CDS.5734.

Sesquiterpenoid and triterpenoid biosynthesis
- Farnesyldiphosphate <-> PPi + H+ + alpha-Farnesene in the cytosol_0. 2E 6E farnesyl diphosphate lyase 3E 6E alpha farnesene forming (EC 4.2.3.46), encoded by TBE6-bin-02.genome.CDS.3299.

Atrazine degradation
- H2O + Biuret <-> NH3 + Allophanate in the cytosol_0. biuret amidohydrolase (EC 3.5.1.84), encoded by TBE6-bin-02.genome.CDS.3982 or TBE6-bin-02.genome.CDS.4155.

Drug metabolism - other enzymes
- PRPP + 5-FU <-> PPi + 5-Fluorouridine monophosphate in the cytosol_0. 5 fluorouridine monophosphate diphosphate phospho alpha D ribosyl transferase (EC 2.4.2.10), encoded by TBE6-bin-02.genome.CDS.4723.
- H2O + H+ + 5'-Deoxy-5-fluorocytidine <-> NH3 + Doxifluridine in the cytosol_0. 5'-deoxy-5-fluorocytidine aminohydrolase (EC 3.5.4.5), encoded by TBE6-bin-02.genome.CDS.3730.

C5-Branched dibasic acid metabolism
- CO2 + 2-Oxobutyrate <-> H+ + Methyloxaloacetate in the cytosol_0. methyloxaloacetate carboxy lyase 2 oxobutanoate forming (EC 4.1.1.3), encoded by TBE6-bin-02.genome.CDS.5981.

superpathway of histidine, purine, and pyrimidine biosynthesis
- S-Dihydroorotate + Ubiquinone-8 -> Orotate + Ubiquinol-8 in the cytosol_0. S dihydroorotate quinone oxidoreductase (EC 1.3.3.1, 1.3.5.2), encoded by (TBE6-bin-02.genome.CDS.5716 or TBE6-bin-02.genome.CDS.5639 or TBE6-bin-02.genome.CDS.5001) and (TBE6-bin-02.genome.CDS.5640 or TBE6-bin-02.genome.CDS.5000).

Tyrosine metabolism
- NAD + 3,4-Dihydroxyphenylethyleneglycol <-> NADH + H+ + 3,4-Dihydroxymandelaldehyde in the cytosol_0. 3,4-Dihydroxyphenylethyleneglycol:NAD+ oxidoreductase (EC 1.1.1.1), encoded by TBE6-bin-02.genome.CDS.2522 or TBE6-bin-02.genome.CDS.3317.

Glycosphingolipid biosynthesis - ganglio series
- H2O + GM1 <-> Galactose + GM2 in the cytosol_0. D Galactosyl N acetyl D galactosaminyl N acetylneuraminyl D galactosyl D glucosylceramide galactohydrolase (EC 3.2.1.23), encoded by TBE6-bin-02.genome.CDS.4561 or TBE6-bin-02.genome.CDS.5421.

pentose phosphate pathway (oxidative branch) I
- NADP + D-glucose-6-phosphate <-> NADPH + H+ + 6-phospho-D-glucono-1-5-lactone in the cytosol_0. D glucose 6 phosphate NADP 1 oxidoreductase (EC 1.1.1.363, 1.1.1.49), encoded by TBE6-bin-02.genome.CDS.5851.

Monoterpenoid biosynthesis
- H2O + Geranyldiphosphate <-> PPi + H+ + Linalool in the cytosol_0. geranyl-diphosphate diphosphate-lyase [(3R)-linalool-forming] (EC 4.2.3.26), encoded by TBE6-bin-02.genome.CDS.3348 or TBE6-bin-02.genome.CDS.5166.

2'-deoxymugineic acid phytosiderophore biosynthesis
- 3 S-Adenosyl-L-methionine <-> 4 H+ + 3 5-Methylthioadenosine + Nicotianamine in the cytosol_0. S adenosyl L methionine S adenosyl L methionine 3 amino 3 carboxypropyltransferase (EC 2.5.1.43), encoded by TBE6-bin-02.genome.CDS.5045 or TBE6-bin-02.genome.CDS.4683 or TBE6-bin-02.genome.CDS.1613.